Drug metabolism in Streptococcus pneumoniae gamPNI0373
Subsystem of AGORA2 Streptococcus pneumoniae gamPNI0373, a genome-scale metabolic model of Streptococcus pneumoniae gamPNI0373, version 2.01. It holds 5 reactions and 4 genes.

1. Chloramphenicol Microbiota nitroreduction
   Chloramphenicol + H+ + NADPH <=> H2O + NADP+ + Nitrosochloramphenicol  (cytosol)
   Genes: 697283.3.636.peg

2. Clonazepam Microbiota nitroreduction
   Clonazepam + 3 H+ + 3 NADPH <=> 7-Aminoclonazepam + 2 H2O + 3 NADP+  (cytosol)
   Genes: 697283.3.636.peg

3. Cytidine Deaminase (Gemcitabine)
   Gemcitabine + H2O + H+ => 2,2-Difluorodeoxyuridine + Ammonium  (cytosol)
   Genes: 697283.3.1305.peg or 697283.3.849.peg

4. B-Galactosidase (Lactulose), Extracellular
   H2O + Lactulose => D-Fructose + D-Galactose  (extracellular space)
   Genes: 697283.3.666_8.peg

5. Nitrazepam Microbiota nitroreduction
   3 H+ + 3 NADPH + Nitrazepam, Benzalin, Neozepam <=> 7-Amino Nitrozepam + 2 H2O + 3 NADP+  (cytosol)
   Genes: 697283.3.636.peg